SRR9222082.asm1 (Gibbons-Lab/2021_microbiome_course_data): Heavy Metal Tolerance
Organism: an organism or community that the file does not name
4 reactions and 1 gene.
The model file names no subsystems; reactions are grouped by the subsystem or pathway that their identifiers have in BiGG, VMH, KEGG or MetaCyc, so a group may be only a fragment of its pathway.

reaction | equation | compartment | EC | gene rule | PMID
Cadmium  Cd2  transport out via proton antiport  cytosolexternal | Cadmium [cytosol] + H+ [periplasm] -> Cadmium [extracellular space] + H+ [cytosol] | several | - | k141_45_369 | -
Cadmium  Cd2  transport out via proton antiport  periplasmexternal | Cadmium [periplasm] + H+ [periplasm] -> Cadmium [extracellular space] + H+ [cytosol] | several | - | k141_45_369 | -
Zinc  Zn2  transport out via proton antiport  cytosolexternal | H+ [periplasm] + Zinc [cytosol] -> H+ [cytosol] + Zinc [extracellular space] | several | - | k141_45_369 | -
Zinc  Zn2  transport out via proton antiport  periplasmexternal | H+ [periplasm] + Zinc [periplasm] -> H+ [cytosol] + Zinc [extracellular space] | several | - | k141_45_369 | -